Fatty acid metabolism - Pseudoblastomonas marina
KEGG pathway bmaa01212
Organism: Pseudoblastomonas marina (Prokaryotes > Bacteria > Alphaproteobacteria > Pseudoblastomonas)
Derived from the reference map by orthology, which does not show that the pathway is active here.
Class: Pathway map

## Fatty acid biosynthesis, elongation (module M00083, complete in this genome)
Step 1: Acetyl-[acyl-carrier protein] + Malonyl-[acyl-carrier protein] => Acetoacetyl-[acp]. Acetyl-[acyl-carrier protein] + Malonyl-[acyl-carrier protein] <=> Acetoacetyl-[acp] + CO2 + Acyl-carrier protein (R04355, EC 2.3.1.179). Catalysed by 3-oxoacyl-[acyl-carrier-protein] synthase II: fabF (T8S45_05615).
Step 2: Acetoacetyl-[acp] => (3R)-3-Hydroxybutanoyl-[acyl-carrier protein]. (3R)-3-Hydroxybutanoyl-[acyl-carrier protein] + NADP+ <=> Acetoacetyl-[acp] + NADPH + H+ (R04533, EC 1.1.1.100). Catalysed by 3-oxoacyl-[acyl-carrier protein] reductase: fabG (T8S45_03125), T8S45_03255.
Step 3: (3R)-3-Hydroxybutanoyl-[acyl-carrier protein] => But-2-enoyl-[acyl-carrier protein]. (3R)-3-Hydroxybutanoyl-[acyl-carrier protein] <=> But-2-enoyl-[acyl-carrier protein] + H2O (R04428, EC 4.2.1.59). Catalysed by 3-hydroxyacyl-[acyl-carrier-protein] dehydratase: fabZ (T8S45_05800).
Step 4: But-2-enoyl-[acyl-carrier protein] => Butyryl-[acp]. Butyryl-[acp] + NAD+ <=> But-2-enoyl-[acyl-carrier protein] + NADH + H+ (R04429, EC 1.3.1.9). Catalysed by enoyl-[acyl-carrier protein] reductase I: fabI (T8S45_11340); enoyl-[acyl-carrier protein] reductase II: T8S45_00945. Alternatively: Butyryl-[acp] + NADP+ <=> But-2-enoyl-[acyl-carrier protein] + NADPH + H+ (R04430, EC 1.3.1.10). Catalysed by enoyl-[acyl-carrier protein] reductase I: fabI.
Step 5: Butyryl-[acp] + Malonyl-[acyl-carrier protein] => 3-Oxohexanoyl-[acp]. Butyryl-[acp] + Malonyl-[acyl-carrier protein] <=> 3-Oxohexanoyl-[acp] + CO2 + Acyl-carrier protein (R04952, EC 2.3.1.179). Catalysed by 3-oxoacyl-[acyl-carrier-protein] synthase II: fabF.
Step 6: 3-Oxohexanoyl-[acp] => (3R)-3-Hydroxyhexanoyl-[acyl-carrier protein]. (3R)-3-Hydroxyhexanoyl-[acyl-carrier protein] + NADP+ <=> 3-Oxohexanoyl-[acp] + NADPH + H+ (R04953, EC 1.1.1.100). Catalysed by 3-oxoacyl-[acyl-carrier protein] reductase: fabG, T8S45_03255.
Step 7: (3R)-3-Hydroxyhexanoyl-[acyl-carrier protein] => trans-Hex-2-enoyl-[acp]. (3R)-3-Hydroxyhexanoyl-[acyl-carrier protein] <=> trans-Hex-2-enoyl-[acp] + H2O (R04954, EC 4.2.1.59). Catalysed by 3-hydroxyacyl-[acyl-carrier-protein] dehydratase: fabZ.
Step 8: trans-Hex-2-enoyl-[acp] => Hexanoyl-[acp]. Hexanoyl-[acp] + NAD+ <=> trans-Hex-2-enoyl-[acp] + NADH + H+ (R04955, EC 1.3.1.9). Catalysed by enoyl-[acyl-carrier protein] reductase I: fabI; enoyl-[acyl-carrier protein] reductase II: T8S45_00945. Alternatively: Hexanoyl-[acp] + NADP+ <=> trans-Hex-2-enoyl-[acp] + NADPH + H+ (R04956, EC 1.3.1.10). Catalysed by enoyl-[acyl-carrier protein] reductase I: fabI.
Step 9: Hexanoyl-[acp] + Malonyl-[acyl-carrier protein] => 3-Oxooctanoyl-[acp]. Hexanoyl-[acp] + Malonyl-[acyl-carrier protein] <=> 3-Oxooctanoyl-[acp] + CO2 + Acyl-carrier protein (R04957, EC 2.3.1.179). Catalysed by 3-oxoacyl-[acyl-carrier-protein] synthase II: fabF.
Step 10: 3-Oxooctanoyl-[acp] => (3R)-3-Hydroxyoctanoyl-[acyl-carrier protein]. (3R)-3-Hydroxyoctanoyl-[acyl-carrier protein] + NADP+ <=> 3-Oxooctanoyl-[acp] + NADPH + H+ (R04536, EC 1.1.1.100). Catalysed by 3-oxoacyl-[acyl-carrier protein] reductase: fabG, T8S45_03255.
Step 11: (3R)-3-Hydroxyoctanoyl-[acyl-carrier protein] => trans-Oct-2-enoyl-[acp]. (3R)-3-Hydroxyoctanoyl-[acyl-carrier protein] <=> trans-Oct-2-enoyl-[acp] + H2O (R04537, EC 4.2.1.59). Catalysed by 3-hydroxyacyl-[acyl-carrier-protein] dehydratase: fabZ.
Step 12: trans-Oct-2-enoyl-[acp] => Octanoyl-[acp]. Octanoyl-[acp] + NAD+ <=> trans-Oct-2-enoyl-[acp] + NADH + H+ (R04958, EC 1.3.1.9). Catalysed by enoyl-[acyl-carrier protein] reductase I: fabI; enoyl-[acyl-carrier protein] reductase II: T8S45_00945. Alternatively: Octanoyl-[acp] + NADP+ <=> trans-Oct-2-enoyl-[acp] + NADPH + H+ (R04959, EC 1.3.1.10). Catalysed by enoyl-[acyl-carrier protein] reductase I: fabI.
Step 13: Octanoyl-[acp] + Malonyl-[acyl-carrier protein] => 3-Oxodecanoyl-[acp]. Octanoyl-[acp] + Malonyl-[acyl-carrier protein] <=> 3-Oxodecanoyl-[acp] + CO2 + Acyl-carrier protein (R04960, EC 2.3.1.179). Catalysed by 3-oxoacyl-[acyl-carrier-protein] synthase II: fabF.
Step 14: 3-Oxodecanoyl-[acp] => (3R)-3-Hydroxydecanoyl-[acyl-carrier protein]. (3R)-3-Hydroxydecanoyl-[acyl-carrier protein] + NADP+ <=> 3-Oxodecanoyl-[acp] + NADPH (R04534, EC 1.1.1.100). Catalysed by 3-oxoacyl-[acyl-carrier protein] reductase: fabG, T8S45_03255.
Step 15: (3R)-3-Hydroxydecanoyl-[acyl-carrier protein] => trans-Dec-2-enoyl-[acp]. (3R)-3-Hydroxydecanoyl-[acyl-carrier protein] <=> trans-Dec-2-enoyl-[acp] + H2O (R04535, EC 4.2.1.59). Catalysed by 3-hydroxyacyl-[acyl-carrier-protein] dehydratase: fabZ.
Step 16: trans-Dec-2-enoyl-[acp] => Decanoyl-[acp]. Decanoyl-[acp] + NAD+ <=> trans-Dec-2-enoyl-[acp] + NADH + H+ (R04961, EC 1.3.1.9). Catalysed by enoyl-[acyl-carrier protein] reductase I: fabI; enoyl-[acyl-carrier protein] reductase II: T8S45_00945. Alternatively: Decanoyl-[acp] + NADP+ <=> trans-Dec-2-enoyl-[acp] + NADPH + H+ (R04962, EC 1.3.1.10). Catalysed by enoyl-[acyl-carrier protein] reductase I: fabI.
Step 17: Decanoyl-[acp] + Malonyl-[acyl-carrier protein] => 3-Oxododecanoyl-[acp]. Decanoyl-[acp] + Malonyl-[acyl-carrier protein] <=> 3-Oxododecanoyl-[acp] + CO2 + Acyl-carrier protein (R04963, EC 2.3.1.179). Catalysed by 3-oxoacyl-[acyl-carrier-protein] synthase II: fabF.
Step 18: 3-Oxododecanoyl-[acp] => (3R)-3-Hydroxydodecanoyl-[acyl-carrier protein]. (3R)-3-Hydroxydodecanoyl-[acyl-carrier protein] + NADP+ <=> 3-Oxododecanoyl-[acp] + NADPH + H+ (R04964, EC 1.1.1.100). Catalysed by 3-oxoacyl-[acyl-carrier protein] reductase: fabG, T8S45_03255.
Step 19: (3R)-3-Hydroxydodecanoyl-[acyl-carrier protein] => trans-Dodec-2-enoyl-[acp]. (3R)-3-Hydroxydodecanoyl-[acyl-carrier protein] <=> trans-Dodec-2-enoyl-[acp] + H2O (R04965, EC 4.2.1.59). Catalysed by 3-hydroxyacyl-[acyl-carrier-protein] dehydratase: fabZ.
Step 20: trans-Dodec-2-enoyl-[acp] => Dodecanoyl-[acyl-carrier protein]. Dodecanoyl-[acyl-carrier protein] + NAD+ <=> trans-Dodec-2-enoyl-[acp] + NADH + H+ (R04724, EC 1.3.1.9). Catalysed by enoyl-[acyl-carrier protein] reductase I: fabI; enoyl-[acyl-carrier protein] reductase II: T8S45_00945. Alternatively: Dodecanoyl-[acyl-carrier protein] + NADP+ <=> trans-Dodec-2-enoyl-[acp] + NADPH + H+ (R04725, EC 1.3.1.10). Catalysed by enoyl-[acyl-carrier protein] reductase I: fabI.
Step 21: Dodecanoyl-[acyl-carrier protein] + Malonyl-[acyl-carrier protein] => 3-Oxotetradecanoyl-[acp]. Dodecanoyl-[acyl-carrier protein] + Malonyl-[acyl-carrier protein] <=> 3-Oxotetradecanoyl-[acp] + CO2 + Acyl-carrier protein (R04726, EC 2.3.1.179). Catalysed by 3-oxoacyl-[acyl-carrier-protein] synthase II: fabF.
Step 22: 3-Oxotetradecanoyl-[acp] => (3R)-3-Hydroxytetradecanoyl-[acyl-carrier protein]. (3R)-3-Hydroxytetradecanoyl-[acyl-carrier protein] + NADP+ <=> 3-Oxotetradecanoyl-[acp] + NADPH + H+ (R04566, EC 1.1.1.100). Catalysed by 3-oxoacyl-[acyl-carrier protein] reductase: fabG, T8S45_03255.
Step 23: (3R)-3-Hydroxytetradecanoyl-[acyl-carrier protein] => trans-Tetradec-2-enoyl-[acp]. (3R)-3-Hydroxytetradecanoyl-[acyl-carrier protein] <=> trans-Tetradec-2-enoyl-[acp] + H2O (R04568, EC 4.2.1.59). Catalysed by 3-hydroxyacyl-[acyl-carrier-protein] dehydratase: fabZ.
Step 24: trans-Tetradec-2-enoyl-[acp] => Tetradecanoyl-[acp]. Tetradecanoyl-[acp] + NAD+ <=> trans-Tetradec-2-enoyl-[acp] + NADH + H+ (R04966, EC 1.3.1.9). Catalysed by enoyl-[acyl-carrier protein] reductase I: fabI; enoyl-[acyl-carrier protein] reductase II: T8S45_00945. Alternatively: Tetradecanoyl-[acp] + NADP+ <=> trans-Tetradec-2-enoyl-[acp] + NADPH + H+ (R04967, EC 1.3.1.10). Catalysed by enoyl-[acyl-carrier protein] reductase I: fabI.
Step 25: Tetradecanoyl-[acp] + Malonyl-[acyl-carrier protein] => 3-Oxohexadecanoyl-[acp]. Tetradecanoyl-[acp] + Malonyl-[acyl-carrier protein] <=> 3-Oxohexadecanoyl-[acp] + CO2 + Acyl-carrier protein (R04968, EC 2.3.1.179). Catalysed by 3-oxoacyl-[acyl-carrier-protein] synthase II: fabF.
Step 26: 3-Oxohexadecanoyl-[acp] => (3R)-3-Hydroxypalmitoyl-[acyl-carrier protein]. (3R)-3-Hydroxypalmitoyl-[acyl-carrier protein] + NADP+ <=> 3-Oxohexadecanoyl-[acp] + NADPH + H+ (R04543, EC 1.1.1.100). Catalysed by 3-oxoacyl-[acyl-carrier protein] reductase: fabG, T8S45_03255.
Step 27: (3R)-3-Hydroxypalmitoyl-[acyl-carrier protein] => trans-Hexadec-2-enoyl-[acp]. (3R)-3-Hydroxypalmitoyl-[acyl-carrier protein] <=> trans-Hexadec-2-enoyl-[acp] + H2O (R04544, EC 4.2.1.59). Catalysed by 3-hydroxyacyl-[acyl-carrier-protein] dehydratase: fabZ.
Step 28: trans-Hexadec-2-enoyl-[acp] => Hexadecanoyl-[acp]. Hexadecanoyl-[acp] + NAD+ <=> trans-Hexadec-2-enoyl-[acp] + NADH + H+ (R04969, EC 1.3.1.9). Catalysed by enoyl-[acyl-carrier protein] reductase I: fabI; enoyl-[acyl-carrier protein] reductase II: T8S45_00945. Alternatively: Hexadecanoyl-[acp] + NADP+ <=> trans-Hexadec-2-enoyl-[acp] + NADPH + H+ (R04970, EC 1.3.1.10). Catalysed by enoyl-[acyl-carrier protein] reductase I: fabI.

## Fatty acid biosynthesis, initiation (module M00082, complete in this genome)
Step 1: Acetyl-CoA => Malonyl-CoA. ATP + Acetyl-CoA + HCO3- <=> ADP + Orthophosphate + Malonyl-CoA (R00742, EC 6.4.1.2). Catalysed by acetyl-CoA carboxylase, biotin carboxylase subunit: accC (T8S45_06225); acetyl-CoA carboxylase carboxyl transferase subunit alpha: T8S45_04860; acetyl-CoA carboxylase carboxyl transferase subunit beta: accD (T8S45_02850); acetyl-CoA carboxylase biotin carboxyl carrier protein: accB (T8S45_06220).
Step 2: Malonyl-CoA => Malonyl-[acyl-carrier protein]. Malonyl-CoA + Acyl-carrier protein <=> CoA + Malonyl-[acyl-carrier protein] (R01626, EC 2.3.1.39). Catalysed by [acyl-carrier-protein] S-malonyltransferase: fabD (T8S45_03120).
Step 3: From the substrate of step 1: Acetyl-CoA => Acetyl-[acyl-carrier protein]. Reaction R01624. No gene is listed for this step.
Step 4: Acetyl-[acyl-carrier protein] + Malonyl-[acyl-carrier protein] => Acetoacetyl-[acp]. Reaction R04355 (fabF), as in step 1 of module M00083.
Alternative to steps 3-4: Acetyl-CoA + Malonyl-[acyl-carrier protein] => Acetoacetyl-[acp]. Acetyl-CoA + Malonyl-[acyl-carrier protein] <=> Acetoacetyl-[acp] + CoA + CO2 (R10707, EC 2.3.1.180). Catalysed by 3-oxoacyl-[acyl-carrier-protein] synthase III: T8S45_06370.

## beta-Oxidation (module M00087, partly present)
Step 1: Palmitoyl-CoA => trans-Hexadec-2-enoyl-CoA. Palmitoyl-CoA + FAD <=> trans-Hexadec-2-enoyl-CoA + FADH2 (R01279, EC 1.3.8.7, 1.3.8.8). Catalysed by acyl-CoA dehydrogenase: T8S45_00180, T8S45_12975, T8S45_13970; long-chain-acyl-CoA dehydrogenase: T8S45_11745.
Step 2: trans-Hexadec-2-enoyl-CoA <=> (S)-3-Hydroxyhexadecanoyl-CoA. (S)-3-Hydroxyhexadecanoyl-CoA <=> trans-Hexadec-2-enoyl-CoA + H2O (R04738, EC 4.2.1.17). Catalysed by enoyl-CoA hydratase: T8S45_06805.
Step 3: (S)-3-Hydroxyhexadecanoyl-CoA <=> 3-Oxopalmitoyl-CoA. Reaction R04737. No gene is listed for this step.
Step 4: 3-Oxopalmitoyl-CoA <=> Tetradecanoyl-CoA + Acetyl-CoA. Tetradecanoyl-CoA + Acetyl-CoA <=> CoA + 3-Oxopalmitoyl-CoA (R03991, EC 2.3.1.16). Catalysed by acetyl-CoA acyltransferase: T8S45_08295, T8S45_12645.
Step 5: Tetradecanoyl-CoA => trans-Tetradec-2-enoyl-CoA. Tetradecanoyl-CoA + FAD <=> trans-Tetradec-2-enoyl-CoA + FADH2 (R03990, EC 1.3.8.7, 1.3.8.8). Catalysed by acyl-CoA dehydrogenase: T8S45_00180, T8S45_12975, T8S45_13970; long-chain-acyl-CoA dehydrogenase: T8S45_11745.
Step 6: trans-Tetradec-2-enoyl-CoA <=> (S)-3-Hydroxytetradecanoyl-CoA. (S)-3-Hydroxytetradecanoyl-CoA <=> trans-Tetradec-2-enoyl-CoA + H2O (R04740, EC 4.2.1.17). Catalysed by enoyl-CoA hydratase: T8S45_06805.
Step 7: (S)-3-Hydroxytetradecanoyl-CoA <=> 3-Oxotetradecanoyl-CoA. Reaction R04739. No gene is listed for this step.
Step 8: 3-Oxotetradecanoyl-CoA <=> Lauroyl-CoA + Acetyl-CoA. Lauroyl-CoA + Acetyl-CoA <=> CoA + 3-Oxotetradecanoyl-CoA (R03858, EC 2.3.1.16). Catalysed by acetyl-CoA acyltransferase: T8S45_08295, T8S45_12645.
Step 9: Lauroyl-CoA => 2-trans-Dodecenoyl-CoA. Lauroyl-CoA + FAD <=> 2-trans-Dodecenoyl-CoA + FADH2 (R03857, EC 1.3.8.7, 1.3.8.8). Catalysed by acyl-CoA dehydrogenase: T8S45_00180, T8S45_12975, T8S45_13970; long-chain-acyl-CoA dehydrogenase: T8S45_11745.
Step 10: 2-trans-Dodecenoyl-CoA <=> (S)-3-Hydroxydodecanoyl-CoA. (S)-3-Hydroxydodecanoyl-CoA <=> 2-trans-Dodecenoyl-CoA + H2O (R04170, EC 4.2.1.17). Catalysed by enoyl-CoA hydratase: T8S45_06805.
Step 11: (S)-3-Hydroxydodecanoyl-CoA <=> 3-Oxododecanoyl-CoA. Reaction R04741. No gene is listed for this step.
Step 12: 3-Oxododecanoyl-CoA <=> Decanoyl-CoA + Acetyl-CoA. Decanoyl-CoA + Acetyl-CoA <=> CoA + 3-Oxododecanoyl-CoA (R04742, EC 2.3.1.16). Catalysed by acetyl-CoA acyltransferase: T8S45_08295, T8S45_12645.
Step 13: Decanoyl-CoA => trans-Dec-2-enoyl-CoA. Decanoyl-CoA + FAD <=> trans-Dec-2-enoyl-CoA + FADH2 (R04754, EC 1.3.8.7, 1.3.8.8). Catalysed by acyl-CoA dehydrogenase: T8S45_00180, T8S45_12975, T8S45_13970; long-chain-acyl-CoA dehydrogenase: T8S45_11745.
Step 14: trans-Dec-2-enoyl-CoA <=> (S)-Hydroxydecanoyl-CoA. (S)-Hydroxydecanoyl-CoA <=> trans-Dec-2-enoyl-CoA + H2O (R04744, EC 4.2.1.17). Catalysed by enoyl-CoA hydratase: T8S45_06805.
Step 15: (S)-Hydroxydecanoyl-CoA <=> 3-Oxodecanoyl-CoA. Reaction R04743. No gene is listed for this step.
Step 16: 3-Oxodecanoyl-CoA <=> Octanoyl-CoA + Acetyl-CoA. Octanoyl-CoA + Acetyl-CoA <=> CoA + 3-Oxodecanoyl-CoA (R03778, EC 2.3.1.16). Catalysed by acetyl-CoA acyltransferase: T8S45_08295, T8S45_12645.
Step 17: Octanoyl-CoA => trans-Oct-2-enoyl-CoA. Octanoyl-CoA + FAD <=> trans-Oct-2-enoyl-CoA + FADH2 (R03777, EC 1.3.8.7, 1.3.8.8). Catalysed by acyl-CoA dehydrogenase: T8S45_00180, T8S45_12975, T8S45_13970; long-chain-acyl-CoA dehydrogenase: T8S45_11745.
Step 18: trans-Oct-2-enoyl-CoA <=> (S)-3-Hydroxyoctanoyl-CoA. (S)-3-Hydroxyoctanoyl-CoA <=> trans-Oct-2-enoyl-CoA + H2O (R04746, EC 4.2.1.17). Catalysed by enoyl-CoA hydratase: T8S45_06805.
Step 19: (S)-3-Hydroxyoctanoyl-CoA <=> 3-Oxooctanoyl-CoA. Reaction R04745. No gene is listed for this step.
Step 20: 3-Oxooctanoyl-CoA <=> Hexanoyl-CoA + Acetyl-CoA. Hexanoyl-CoA + Acetyl-CoA <=> CoA + 3-Oxooctanoyl-CoA (R04747, EC 2.3.1.16). Catalysed by acetyl-CoA acyltransferase: T8S45_08295, T8S45_12645.
Step 21: Hexanoyl-CoA => trans-Hex-2-enoyl-CoA. Hexanoyl-CoA + FAD <=> trans-Hex-2-enoyl-CoA + FADH2 (R04751, EC 1.3.8.7, 1.3.8.8). Catalysed by acyl-CoA dehydrogenase: T8S45_00180, T8S45_12975, T8S45_13970; long-chain-acyl-CoA dehydrogenase: T8S45_11745.
Step 22: trans-Hex-2-enoyl-CoA <=> (S)-Hydroxyhexanoyl-CoA. (S)-Hydroxyhexanoyl-CoA <=> trans-Hex-2-enoyl-CoA + H2O (R04749, EC 4.2.1.17). Catalysed by enoyl-CoA hydratase: T8S45_06805.
Step 23: (S)-Hydroxyhexanoyl-CoA <=> 3-Oxohexanoyl-CoA. Reaction R04748. No gene is listed for this step.
Step 24: 3-Oxohexanoyl-CoA <=> Butanoyl-CoA + Acetyl-CoA. Acetyl-CoA + Butanoyl-CoA <=> CoA + 3-Oxohexanoyl-CoA (R01177, EC 2.3.1.16, 2.3.1.9). Catalysed by acetyl-CoA C-acetyltransferase: T8S45_04385, T8S45_12495; acetyl-CoA acyltransferase: T8S45_08295, T8S45_12645.
Step 25: Butanoyl-CoA <=> Crotonoyl-CoA. Butanoyl-CoA + FAD <=> FADH2 + Crotonoyl-CoA (R01175, EC 1.3.8.7). Catalysed by acyl-CoA dehydrogenase: T8S45_00180, T8S45_12975, T8S45_13970.
Step 26: Crotonoyl-CoA <=> (S)-3-Hydroxybutanoyl-CoA. (S)-3-Hydroxybutanoyl-CoA <=> Crotonoyl-CoA + H2O (R03026, EC 4.2.1.17). Catalysed by enoyl-CoA hydratase: T8S45_06805.
Step 27: (S)-3-Hydroxybutanoyl-CoA <=> Acetoacetyl-CoA. Reaction R01975. No gene is listed for this step.
Step 28: Acetoacetyl-CoA <=> Acetyl-CoA. 2 Acetyl-CoA <=> CoA + Acetoacetyl-CoA (R00238, EC 2.3.1.16, 2.3.1.9). Catalysed by acetyl-CoA C-acetyltransferase: T8S45_04385, T8S45_12495; acetyl-CoA acyltransferase: T8S45_08295, T8S45_12645.

## Further reactions
Hexadecanoic acid => Palmitoyl-CoA. ATP + Hexadecanoic acid + CoA <=> AMP + Palmitoyl-CoA + Diphosphate (R01280, EC 6.2.1.3). Catalysed by long-chain-fatty-acid---CoA ligase: T8S45_11615, T8S45_11980.
Hexadecanoyl-[acp] => 3-Oxostearoyl-[acp]. Hexadecanoyl-[acp] + Malonyl-[acyl-carrier protein] <=> 3-Oxostearoyl-[acp] + Acyl-carrier protein + CO2 (R07762, EC 2.3.1.179). Catalysed by 3-oxoacyl-[acyl-carrier-protein] synthase II: fabF.
3-Oxostearoyl-[acp] => (3R)-3-Hydroxyoctadecanoyl-[acyl-carrier protein]. 3-Oxostearoyl-[acp] + NADPH + H+ <=> (3R)-3-Hydroxyoctadecanoyl-[acyl-carrier protein] + NADP+ (R07763, EC 1.1.1.100). Catalysed by 3-oxoacyl-[acyl-carrier protein] reductase: fabG, T8S45_03255.
(3R)-3-Hydroxyoctadecanoyl-[acyl-carrier protein] => (2E)-Octadecenoyl-[acp]. (3R)-3-Hydroxyoctadecanoyl-[acyl-carrier protein] <=> (2E)-Octadecenoyl-[acp] + H2O (R07764, EC 2.3.1.-, 4.2.1.-). Catalysed by 3-hydroxyacyl-[acyl-carrier-protein] dehydratase: fabZ.
(2E)-Octadecenoyl-[acp] => Octadecanoyl-[acyl-carrier protein]. (2E)-Octadecenoyl-[acp] + NADH + H+ <=> Octadecanoyl-[acyl-carrier protein] + NAD+ (R07765, EC 1.3.1.9). Catalysed by enoyl-[acyl-carrier protein] reductase I: fabI; enoyl-[acyl-carrier protein] reductase II: T8S45_00945.

## Modules complete in this genome
beta-Oxidation, acyl-CoA synthesis (M00086)
Fatty acid biosynthesis, initiation (M00082)
Fatty acid biosynthesis, elongation (M00083)

## Related pathways
Citrate cycle (TCA cycle)
